Exchange/demand reaction in Campylobacter jejuni subsp jejuni 2008 894
Subsystem of AGORA2 Campylobacter jejuni subsp jejuni 2008 894, a genome-scale metabolic model of Campylobacter jejuni subsp jejuni 2008 894, version 2.01. It holds 122 reactions and 106 genes.

1. Demand for ATP, Cytosolic (DM_atp_c_)
   ATP + H2O -> ADP + H+ + phosphate  (cytosol)

2. DNA replication (dreplication)
   -> DNA replication  (cytosol)
   Genes: CJE146_RS08090 and unknown genes and (WP_002892042.1 or CJE146_RS07210) and unknown gene and (WP_002892244.1 or CJE146_RS06220) and (WP_002892013.1 or CJE146_RS07430) and unknown genes and (WP_002892090.1 or CJE146_RS06970) and unknown genes and CJE146_RS02140 and CJE146_RS06155 and WP_002892051.1 and (WP_002892229.1 or CJE146_RS06430) and unknown gene and CJE146_RS07435 and (WP_002878709.1 or CJE146_RS07440) and CJE146_RS00930 and unknown genes

3. Protein biosynthesis (pbiosynthesis)
   -> Protein biosynthesis  (cytosol)
   Genes: CJE146_RS01985 and unknown gene and CJE146_RS03295 and CJE146_RS07230 and CJE146_RS03885 and CJE146_RS07315 and CJE146_RS07275 and CJE146_RS03960 and CJE146_RS04350 and CJE146_RS07240 and CJE146_RS01545 and CJE146_RS01955 and CJE146_RS04510 and CJE146_RS04015 and CJE146_RS04150 and CJE146_RS04845 and CJE146_RS07235 and unknown gene and CJE146_RS02215 and CJE146_RS07305 and CJE146_RS04020 and CJE146_RS06385 and CJE146_RS08145 and CJE146_RS01935 and CJE146_RS06375 and CJE146_RS08325 and CJE146_RS07255 and CJE146_RS03695 and CJE146_RS01150 and CJE146_RS04515 and CJE146_RS03385 and CJE146_RS03105 and CJE146_RS07300 and CJE146_RS07660 and CJE146_RS05900 and (WP_002892567.1 or CJE146_RS04865) and CJE146_RS07295 and CJE146_RS04525 and CJE146_RS07225 and CJE146_RS04730 and CJE146_RS05405 and (WP_002893194.1 or CJE146_RS01355) and CJE146_RS07320 and CJE146_RS00740 and CJE146_RS03390 and CJE146_RS04520 and CJE146_RS07290 and CJE146_RS08165 and CJE146_RS04335 and CJE146_RS07245 and CJE146_RS05110 and CJE146_RS07265 and CJE146_RS04535 and CJE146_RS07260 and CJE146_RS04610 and CJE146_RS06435 and CJE146_RS07285 and CJE146_RS01085 and CJE146_RS01745 and CJE146_RS02500 and CJE146_RS06530 and CJE146_RS08150 and CJE146_RS07655 and CJE146_RS07280 and CJE146_RS06425 and CJE146_RS08200 and unknown gene and CJE146_RS00875 and CJE146_RS04850 and CJE146_RS03470 and CJE146_RS08170 and CJE146_RS08175 and CJE146_RS03510 and CJE146_RS07270 and CJE146_RS07250 and CJE146_RS05410 and CJE146_RS07310

4. RNA transcription (rtranscription)
   -> RNA transcription  (cytosol)
   Genes: CJE146_RS08160 and CJE146_RS03525 and CJE146_RS08155 and (WP_002853349.1 or CJE146_RS02495) and CJE146_RS04530 and CJE146_RS01940 and CJE146_RS08275 and unknown genes and (WP_002853451.1 or CJE146_RS01240) and CJE146_RS06955 and unknown gene and CJE146_RS01615

Boundary reactions, cytosol, leaves the system: 4-Hydroxy-benzyl alcohol; 5-deoxyribose; 5-Methylthio-D-ribose; S-Adenosyl-4-methylthio-2-oxobutanoate; Sodium; Biotin; 5-Deoxyadenosine; L-homocysteine; [ThiS protein].

Boundary reactions, cytosol, both ways: 4,5-dihydroxy-2,3-pentanedione; Produced biomass; Sulfur; Thiocarboxy-[ThiS protein].

Boundary reactions, extracellular space, both ways: 2-Demethylmenaquinone 8; 7-Aminoclonazepam; chenodeoxycholate; Acetate; Adenine; 2-Oxoglutarate; L-alanyl-L-aspartate; L-alanyl-L-glutamine; L-alanyl-L-glutamate; L-alanylglycine; L-alanyl-L-histidine; L-alanyl-L-leucine; L-alanyl-L-threonine; 7-Amino Nitrozepam; L-asparagine; arsenite; arsenate; L-aspartate; benzoate; Benzamide; calcium(2+); Cadmium; L-cysteinylglycine; Chloramphenicol; Cholate; Chloride; Carbon dioxide; Co2+; Cu2+; L-cysteine; Clonazepam; deoxycholic acid; glycochenodeoxycholate; Dimethyl sulfide; Dimethyl sulfoxide; Fe2+; Fe3+; Ferrichrome; Fumarate; glycolaldehyde; glycocholate; L-glutamate; Glycine; Glycyl-L-asparagine; Glycyl-L-aspartate; Glycerol; Gly-Cys; Glycyl-L-glutamine; Glycyl-L-glutamate; Glycylleucine; Glycyl-L-methionine; Glycylphenylalanine; Glycylproline; Glycyl-L-tyrosine; proton; Water; Hg2+; L-isoleucine; potassium; D-lactate; L-lactate; L-leucine; L-malate; methanol; D-Methionine; L-methionine; L-methionyl-L-alanine; L-methionine-R-sulfoxide; L-Methionine Sulfoxide; magnesium; Mn2+; Menaquinone 8; Sodium; Nicotinate; Nicotinamide; Nitrosochloramphenicol; Ammonium; NMN; Nitrite; Nitrate; Nitrazepam, Benzalin, Neozepam; O2; Lead; p-Cresol; Protoheme; hydrogenphosphate; Pimelate; (R)-Pantothenate; Diphosphate; L-proline; Pyruvate; Riboflavin; L-serine; sulfate; Spermidine; Succinate; Taurine; taurocholate; taurochenodeoxycholate; Taurodeoxycholic acid; Thiamin; trimethylamine; Trimethylamine N-oxide; L-valine; Zinc.

Genes: CJE146_RS08090, WP_002892042.1, CJE146_RS07210, WP_002892244.1, CJE146_RS06220, WP_002892013.1, CJE146_RS07430, WP_002892090.1, CJE146_RS06970, CJE146_RS02140, CJE146_RS06155, WP_002892051.1, WP_002892229.1, CJE146_RS06430, CJE146_RS07435, WP_002878709.1, CJE146_RS07440, CJE146_RS00930, CJE146_RS01985, CJE146_RS03295, CJE146_RS07230, CJE146_RS03885, CJE146_RS07315, CJE146_RS07275, CJE146_RS03960, CJE146_RS04350, CJE146_RS07240, CJE146_RS01545, CJE146_RS01955, CJE146_RS04510, CJE146_RS04015, CJE146_RS04150, CJE146_RS04845, CJE146_RS07235, CJE146_RS02215, CJE146_RS07305, CJE146_RS04020, CJE146_RS06385, CJE146_RS08145, CJE146_RS01935, CJE146_RS06375, CJE146_RS08325, CJE146_RS07255, CJE146_RS03695, CJE146_RS01150, CJE146_RS04515, CJE146_RS03385, CJE146_RS03105, CJE146_RS07300, CJE146_RS07660, CJE146_RS05900, WP_002892567.1, CJE146_RS04865, CJE146_RS07295, CJE146_RS04525, CJE146_RS07225, CJE146_RS04730, CJE146_RS05405, WP_002893194.1, CJE146_RS01355, CJE146_RS07320, CJE146_RS00740, CJE146_RS03390, CJE146_RS04520, CJE146_RS07290, CJE146_RS08165, CJE146_RS04335, CJE146_RS07245, CJE146_RS05110, CJE146_RS07265, CJE146_RS04535, CJE146_RS07260, CJE146_RS04610, CJE146_RS06435, CJE146_RS07285, CJE146_RS01085, CJE146_RS01745, CJE146_RS02500, CJE146_RS06530, CJE146_RS08150, CJE146_RS07655, CJE146_RS07280, CJE146_RS06425, CJE146_RS08200, CJE146_RS00875, CJE146_RS04850, CJE146_RS03470, CJE146_RS08170, CJE146_RS08175, CJE146_RS03510, CJE146_RS07270, CJE146_RS07250, CJE146_RS05410, CJE146_RS07310, CJE146_RS08160, CJE146_RS03525, CJE146_RS08155, WP_002853349.1, CJE146_RS02495, CJE146_RS04530, CJE146_RS01940, CJE146_RS08275, WP_002853451.1, CJE146_RS01240, CJE146_RS06955, CJE146_RS01615